One subsystem of Path2Models BMID000000142725, a genome-scale metabolic model of Haloferax mediterranei (strain ATCC 33500 / DSM 1411 / JCM 8866 / NBRC 14739 / NCIMB 2177 / R-4): 19 reactions and 30 genes.
The model assigns no subsystems; reactions are grouped by the KEGG pathway of their KEGG reaction, so a group may be only a fragment of its pathway. Arrows are two-way because the pipeline did not curate directions.

1. isocitrate hydro-lyase (cis-aconitate-forming), EC 4.2.1.3
   H2O + cis-aconitate(3-) <=> isocitrate(3-)  (intracellular)
   Genes: acnA [HFX_0511] or HFX_RS13255 [HFX_2049]
   KEGG R01900

2. citrate hydro-lyase (cis-aconitate-forming), EC 4.2.1.3, 4.2.1.4
   H2O + cis-aconitate(3-) <=> citrate  (intracellular)
   Genes: acnA [HFX_0511] or HFX_RS13255 [HFX_2049]
   KEGG R01325

3. acetyl-CoA:oxaloacetate C-acetyltransferase (thioester-hydrolysing), EC 2.3.3.1, 2.3.3.3, 4.1.3.7
   H2O + acetyl-CoA(4-) + oxaloacetate <=> H(+) + CoA + citrate  (intracellular)
   Genes: citZ [HFX_0432] or HFX_RS17600 [HFX_6170] or HFX_RS07420 [HFX_1517] or HFX_RS14190 [HFX_1859]
   KEGG R00351

4. Acetyl-CoA:acetyl-CoA C-acetyltransferase, EC 2.3.1.16, 2.3.1.9
   CoA + acetoacetyl-CoA(4-) <=> 2 acetyl-CoA(4-)  (intracellular)
   Genes: HFX_RS03900 [HFX_0804] or HFX_RS04985 [HFX_1023] or HFX_RS16840 [HFX_6004] or HFX_RS17055 [HFX_6051] or HFX_RS18410 [HFX_6358]
   KEGG R00238

5. L-Glutamate:ammonia ligase (ADP-forming), EC 6.3.1.2
   H(+) + L-glutamine zwitterion + ADP + phosphate <=> NH4(+) + ATP + L-glutamate  (intracellular)
   Genes: glnA [HFX_0245] or glnA2 [HFX_1686] or glnA2 [HFX_1688]
   KEGG R00253

6. Glycine:2-oxoglutarate aminotransferase, EC 2.6.1.4, 2.6.1.44
   2-oxoglutarate + glycine <=> glyoxylate + L-glutamate  (intracellular)
   Genes: HFX_RS10090 [HFX_2689]
   KEGG R00372

7. L-Serine:glyoxylate aminotransferase, EC 2.6.1.45
   L-serine + glyoxylate <=> glycine + 3-hydroxypyruvate  (intracellular)
   Genes: HFX_RS10090 [HFX_2689] or glyA [HFX_2854]
   KEGG R00588

8. 5,10-Methylenetetrahydrofolate:glycine hydroxymethyltransferase, EC 2.1.2.1
   (6R)-5,10-methylenetetrahydrofolate + H2O + glycine <=> L-serine + (6S)-5,6,7,8-tetrahydrofolate  (intracellular)
   Genes: glyA [HFX_2854] or ygfZ [HFX_0365] or gcvT [HFX_2410]
   KEGG R00945

9. 10-Formyltetrahydrofolate amidohydrolase, EC 3.5.1.10
   H2O + 10-formyltetrahydrofolate(2-) <=> H(+) + formate + (6S)-5,6,7,8-tetrahydrofolate  (intracellular)
   Genes: HFX_RS12270 [HFX_2249]
   KEGG R00944

10. glycine synthase, EC 1.4.4.2, 1.8.1.4, 2.1.2.10
   glycine + (6S)-5,6,7,8-tetrahydrofolate + NAD(+) <=> NADH(2-) + CO(2) + NH4(+) + (6R)-5,10-methylenetetrahydrofolate  (intracellular)
   Genes: gcvH [HFX_2409] or ygfZ [HFX_0365] or gcvT [HFX_2410]
   KEGG R01221

11. (S)-malate:NAD+ oxidoreductase, EC 1.1.1.299, 1.1.1.37, 1.1.1.38
   H(+) + NADH(2-) + oxaloacetate <=> NAD(+) + (S)-malate  (intracellular)
   Genes: mdh [HFX_3026]
   KEGG R00342

12. D-Glycerate:NAD+ 2-oxidoreductase, EC 1.1.1.26, 1.1.1.29, 1.1.1.79, 1.1.1.81
   H(+) + NADH(2-) + 3-hydroxypyruvate <=> D-glycerate + NAD(+)  (intracellular)
   Genes: HFX_RS07905 [HFX_1615]
   KEGG R01388

13. D-Glycerate:NADP+ 2-oxidoreductase, EC 1.1.1.79, 1.1.1.81, 1.1.1.92
   H(+) + 3-hydroxypyruvate + NADPH <=> D-glycerate + NADP(+)  (intracellular)
   Genes: HFX_RS07905 [HFX_1615]
   KEGG R01392

14. 4-hydroxy-2-oxoglutarate glyoxylate-lyase (pyruvate-forming), EC 4.1.1.3, 4.1.2.14, 4.1.3.16
   pyruvate + glyoxylate <=> 4-hydroxy-2-oxoglutarate(2-)  (intracellular)
   Genes: HFX_RS04615 [HFX_0947] or HFX_RS17655 [HFX_6183]
   KEGG R00470

15. (R)-Methylmalonyl-CoA CoA-carbonylmutase, EC 5.4.99.2
   succinyl-CoA(5-) <=> (R)-methylmalonyl-CoA(5-)  (intracellular)
   Genes: HFX_RS03880 [HFX_0800] or HFX_RS04200 [HFX_0867] or HFX_RS07120 [HFX_1456]
   KEGG R00833

16. Methylmalonyl-CoA epimerase, EC 5.1.99.1
   (R)-methylmalonyl-CoA(5-) <=> (S)-methylmalonyl-CoA(5-)  (intracellular)
   Genes: HFX_RS18430 [HFX_6362]
   KEGG R02765

17. D-Ribulose 1,5-bisphosphate oxygenase, EC 4.1.1.-, 4.1.1.39
   2 H(+) + 3-phospho-D-glycerate + 2-phosphonatoglycolate(3-) <=> D-ribulose 1,5-bisphosphate(4-) + dioxygen  (intracellular)
   Genes: rbcL [HFX_0967]
   KEGG R03140

18. 2-Phosphoglycolate phosphohydrolase, EC 3.1.3.18
   H2O + 2-phosphonatoglycolate(3-) <=> glycolate + phosphate  (intracellular)
   Genes: HFX_RS11920 [HFX_2317] or HFX_RS09910 [HFX_2725]
   KEGG R01334

19. (2S)-ethylmalonyl-CoA epimerase, EC 5.1.99.1
   (2S)-ethylmalonyl-CoA <=> (S)-ethylmalonyl-CoA  (intracellular)
   Genes: HFX_RS18430 [HFX_6362]
   KEGG R09979

Subsystem: Glyoxylate and dicarboxylate metabolism